De Novo Triacylglycerol Biosynthesis TG(14:1(9Z)/22:5(4Z,7Z,10Z,13Z,16Z)/18:1(11Z)) (SMP0135163, PW136831)

Organism: Mus musculus
Category: Metabolite Pathway / Metabolic
Propagated by homology from PW021917

Description:
A triglyceride (TG, triacylglycerol, TAG, or triacylglyceride) is an ester derived from glycerol and three fatty acids. Triglycerides are the main constituents of body fat in humans and other animals, as well as vegetable fat. They are also present in the blood to enable the bidirectional transference of adipose fat and blood glucose from the liver, and are a major component of human skin oils. (Wikipedia) De novo biosynthesis of triglycerides is also known as the phosphatidic acid pathway, and it is mainly associated with the liver and adipose tissue. All membrane-localized enzymes are coloured dark green in the image. First, dihydroxyacetone phosphate (or glycerone phosphate) from glycolysis is used by the cytosolic enzyme glycerol-3-phosphate dehydrogenase [NAD(+)] to synthesize sn-glycerol 3-phosphate. Second, the mitochondrial outer membrane enzyme glycerol-3-phosphate acyltransferase esterifies an acyl-group to the sn-1 position of sn-glycerol 3-phosphate to form 1-acyl-sn-glycerol 3-phosphate (lysophosphatidic acid or LPA). The next three steps are localized to the endoplasmic reticulum membrane. The enzyme 1-acyl-sn-glycerol-3-phosphate acyltransferase converts LPA into phosphatidic acid (1,2-diacyl-sn-glycerol 3-phosphate) by esterifying an acyl-group to the sn-2 position of the glycerol backbone. Next, magnesium-dependent phosphatidate phosphatase catalyzes the conversion of phosphatidic acid into diacylglycerol. Last, the enzyme diacylglycerol O-acyltransferase synthesizes triacylglycerol from diacylglycerol and a fatty acyl-CoA.

Proteins:
Glycerol-3-phosphate dehydrogenase [NAD(+)], cytoplasmic (Gpd1, P13707); Glycerol-3-phosphate dehydrogenase [NAD(+)], cytoplasmic (Gpd1, Q5DTS5); Glycerol-3-phosphate acyltransferase; 1-acyl-sn-glycerol-3-phosphate acyltransferase

Genes in the diagram:
Gpam, Agpat1, Lpin1, Dgat1

Metabolites:
cis-Vaccenoyl-CoA; Coenzyme A; DG(14:1(9Z)/22:5(4Z,7Z,10Z,13Z,16Z)/0:0); Dihydroxyacetone phosphate; Glycerol 3-phosphate; Hydrogen Ion; LysoPA(14:1(9Z)/0:0); Myristoleoyl-CoA; NAD; NADH; Osbondoyl-CoA; PA(14:1(9Z)/22:5(4Z,7Z,10Z,13Z,16Z)); Phosphate; TG(14:1(9Z)/22:5(4Z,7Z,10Z,13Z,16Z)/18:1(11Z)); Water

Reactions among these elements:
1. Dihydroxyacetone phosphate + NADH => Glycerol 3-phosphate + NAD; catalyst: Glycerol-3-phosphate dehydrogenase [NAD(+)], cytoplasmic (Gpd1)
2. Myristoleoyl-CoA + Glycerol 3-phosphate => Coenzyme A + LysoPA(14:1(9Z)/0:0); catalyst: Glycerol-3-phosphate acyltransferase (Gpam)
3. LysoPA(14:1(9Z)/0:0) + Osbondoyl-CoA => Coenzyme A + PA(14:1(9Z)/22:5(4Z,7Z,10Z,13Z,16Z)); catalyst: 1-Acyl-sn-glycerol-3-phosphate acyltransferase (Agpat2)
4. PA(14:1(9Z)/22:5(4Z,7Z,10Z,13Z,16Z)) + Water => DG(14:1(9Z)/22:5(4Z,7Z,10Z,13Z,16Z)/0:0) + Phosphate; catalyst: Phosphatidate phosphatase (Lpin1)
5. DG(14:1(9Z)/22:5(4Z,7Z,10Z,13Z,16Z)/0:0) + cis-Vaccenoyl-CoA => TG(14:1(9Z)/22:5(4Z,7Z,10Z,13Z,16Z)/18:1(11Z)) + Coenzyme A; catalyst: Diacylglycerol O-acyltransferase

References:
PMID 3027100, PMID 3755721, PMID 3015943, PMID 1721057, PMID 16682971, PMID 16141072, PMID 9299423, PMID 14656967, PMID 15367102, PMID 11792863, PMID 11138012, PMID 9789033